One subsystem of Model Exported from COBRA Toolbox (hongzhonglu/yeast_GEM_multi_omics_analysis), a genome-scale metabolic model of Saccharomyces cerevisiae S288C: 5 reactions and 1 gene.

reaction | equation | compartment | EC | gene rule | PMID
arabinose reductase | H+ + L-arabinose + NADPH → L-arabinitol + NADP(+) | cytoplasm | - | GRE3 [YHR104W] | -
L-arabinitol:NAD+ 4-oxidoreductase (L-xylulose-forming) | L-arabinitol + NAD → H+ + NADH + L-xylulose | cytoplasm | - | - | -
Xylitol:NADP+ 4-oxidoreductase (L-xylulose-forming) | H+ + NADPH + L-xylulose ⇌ NADP(+) + xylitol | cytoplasm | - | - | -
xylose reductase | D-xylose + H+ + NADPH → NADP(+) + xylitol | cytoplasm | - | GRE3 [YHR104W] | -
D-arabinitol:NAT 4-oxidoreductase | NAD + D-arabinitol → D-xylulose + H+ + NADH | cytoplasm | - | - | -

Subsystem: Pentose and glucuronate interconversions